Model Exported from COBRA Toolbox (hongzhonglu/yeast_GEM_multi_omics_analysis): Glycerophospholipid metabolism (part 4 of 4)
Organism: Saccharomyces cerevisiae S288C
432 reactions and 25 genes.

309. PS decarboxylase (1-16:1, 2-18:1), mitochondrial membrane (r_2469)
   phosphatidyl-L-serine (1-16:1, 2-18:1) => CO2 + phosphatidylethanolamine (1-16:1, 2-18:1)  (cytoplasm)
   Genes: PSD1 [YNL169C]
   Note: model.S(1588,1161) curated (PR #222)

310. PS decarboxylase (1-18:0, 2-18:1), mitochondrial membrane (r_2470)
   phosphatidyl-L-serine (1-18:0, 2-18:1) => CO2 + phosphatidylethanolamine (1-18:0, 2-18:1)  (cytoplasm)
   Genes: PSD1 [YNL169C]
   Note: model.S(1588,1162) curated (PR #222)

311. PS decarboxylase (1-18:1, 2-18:1), mitochondrial membrane (r_2471)
   phosphatidyl-L-serine (1-18:1, 2-18:1) => CO2 + phosphatidylethanolamine (1-18:1, 2-18:1)  (cytoplasm)
   Genes: PSD1 [YNL169C]
   Note: model.S(1588,1163) curated (PR #222)

312. PS decarboxylase (1-16:0, 2-16:1), Golgi membrane (r_2472)
   phosphatidyl-L-serine (1-16:0, 2-16:1) => CO2 + phosphatidylethanolamine (1-16:0, 2-16:1)  (cytoplasm)
   Genes: PSD2 [YGR170W]
   Note: model.S(1640,1164) curated (PR #222)

313. PS decarboxylase (1-16:1, 2-16:1), Golgi membrane (r_2473)
   phosphatidyl-L-serine (1-16:1, 2-16:1) => CO2 + phosphatidylethanolamine (1-16:1, 2-16:1)  (cytoplasm)
   Genes: PSD2 [YGR170W]
   Note: model.S(1640,1165) curated (PR #222)

314. PS decarboxylase (1-18:0, 2-16:1), Golgi membrane (r_2474)
   phosphatidyl-L-serine (1-18:0, 2-16:1) => CO2 + phosphatidylethanolamine (1-18:0, 2-16:1)  (cytoplasm)
   Genes: PSD2 [YGR170W]
   Note: model.S(1640,1166) curated (PR #222)

315. PS decarboxylase (1-18:1, 2-16:1), Golgi membrane (r_2475)
   phosphatidyl-L-serine (1-18:1, 2-16:1) => CO2 + phosphatidylethanolamine (1-18:1, 2-16:1)  (cytoplasm)
   Genes: PSD2 [YGR170W]
   Note: model.S(1640,1167) curated (PR #222)

316. PS decarboxylase (1-16:0, 2-18:1), Golgi membrane (r_2476)
   phosphatidyl-L-serine (1-16:0, 2-18:1) => CO2 + phosphatidylethanolamine (1-16:0, 2-18:1)  (cytoplasm)
   Genes: PSD2 [YGR170W]
   Note: model.S(1640,1168) curated (PR #222)

317. PS decarboxylase (1-16:1, 2-18:1), Golgi membrane (r_2477)
   phosphatidyl-L-serine (1-16:1, 2-18:1) => CO2 + phosphatidylethanolamine (1-16:1, 2-18:1)  (cytoplasm)
   Genes: PSD2 [YGR170W]
   Note: model.S(1640,1169) curated (PR #222)

318. PS decarboxylase (1-18:0, 2-18:1), Golgi membrane (r_2478)
   phosphatidyl-L-serine (1-18:0, 2-18:1) => CO2 + phosphatidylethanolamine (1-18:0, 2-18:1)  (cytoplasm)
   Genes: PSD2 [YGR170W]
   Note: model.S(1640,1170) curated (PR #222)

319. PS decarboxylase (1-18:1, 2-18:1), Golgi membrane (r_2479)
   phosphatidyl-L-serine (1-18:1, 2-18:1) => CO2 + phosphatidylethanolamine (1-18:1, 2-18:1)  (cytoplasm)
   Genes: PSD2 [YGR170W]
   Note: model.S(1640,1171) curated (PR #222)

320. PS decarboxylase (1-16:0, 2-16:1), vacuolar membrane (r_2480)
   phosphatidyl-L-serine (1-16:0, 2-16:1) => CO2 + phosphatidylethanolamine (1-16:0, 2-16:1)  (cytoplasm)
   Genes: PSD2 [YGR170W]
   Note: model.S(1658,1172) curated (PR #222)

321. PS decarboxylase (1-16:1, 2-16:1), vacuolar membrane (r_2481)
   phosphatidyl-L-serine (1-16:1, 2-16:1) => CO2 + phosphatidylethanolamine (1-16:1, 2-16:1)  (cytoplasm)
   Genes: PSD2 [YGR170W]
   Note: model.S(1658,1173) curated (PR #222)

322. PS decarboxylase (1-18:0, 2-16:1), vacuolar membrane (r_2482)
   phosphatidyl-L-serine (1-18:0, 2-16:1) => CO2 + phosphatidylethanolamine (1-18:0, 2-16:1)  (cytoplasm)
   Genes: PSD2 [YGR170W]
   Note: model.S(1658,1174) curated (PR #222)

323. PS decarboxylase (1-18:1, 2-16:1), vacuolar membrane (r_2483)
   phosphatidyl-L-serine (1-18:1, 2-16:1) => CO2 + phosphatidylethanolamine (1-18:1, 2-16:1)  (cytoplasm)
   Genes: PSD2 [YGR170W]
   Note: model.S(1658,1175) curated (PR #222)

324. PS decarboxylase (1-16:0, 2-18:1), vacuolar membrane (r_2484)
   phosphatidyl-L-serine (1-16:0, 2-18:1) => CO2 + phosphatidylethanolamine (1-16:0, 2-18:1)  (cytoplasm)
   Genes: PSD2 [YGR170W]
   Note: model.S(1658,1176) curated (PR #222)

325. PS decarboxylase (1-16:1, 2-18:1), vacuolar membrane (r_2485)
   phosphatidyl-L-serine (1-16:1, 2-18:1) => CO2 + phosphatidylethanolamine (1-16:1, 2-18:1)  (cytoplasm)
   Genes: PSD2 [YGR170W]
   Note: model.S(1658,1177) curated (PR #222)

326. PS decarboxylase (1-18:0, 2-18:1), vacuolar membrane (r_2486)
   phosphatidyl-L-serine (1-18:0, 2-18:1) => CO2 + phosphatidylethanolamine (1-18:0, 2-18:1)  (cytoplasm)
   Genes: PSD2 [YGR170W]
   Note: model.S(1658,1178) curated (PR #222)

327. PS decarboxylase (1-18:1, 2-18:1), vacuolar membrane (r_2487)
   phosphatidyl-L-serine (1-18:1, 2-18:1) => CO2 + phosphatidylethanolamine (1-18:1, 2-18:1)  (cytoplasm)
   Genes: PSD2 [YGR170W]
   Note: model.S(1658,1179) curated (PR #222)

328. ethanolaminephosphotransferase (1-16:0, 2-16:1), ER membrane (r_2520)
   diglyceride (1-16:0, 2-16:1) + CDP-ethanolamine => H+ + CMP + phosphatidylethanolamine (1-16:0, 2-16:1)  (cytoplasm)
   Genes: EPT1 [YHR123W]

329. PE methyltransferase (1-16:0, 2-16:1), ER membrane (r_2488)
   phosphatidylethanolamine (1-16:0, 2-16:1) + S-adenosyl-L-methionine => H+ + S-adenosyl-L-homocysteine + phosphatidyl-N-methylethanolamine (1-16:0, 2-16:1)  (cytoplasm)
   Genes: CHO2 [YGR157W] or OPI3 [YJR073C]

330. phosphatidyl-N-methylethanolamine methyltransferase (1-16:0, 2-16:1), ER membrane (r_2496)
   S-adenosyl-L-methionine + phosphatidyl-N-methylethanolamine (1-16:0, 2-16:1) => H+ + S-adenosyl-L-homocysteine + phosphatidyl-N,N-dimethylethanolamine (1-16:0, 2-16:1)  (cytoplasm)
   Genes: OPI3 [YJR073C]

331. phosphatidyl-N,N-dimethylethanolamine methyltransferase (1-16:0, 2-16:1), ER membrane (r_2504)
   S-adenosyl-L-methionine + phosphatidyl-N,N-dimethylethanolamine (1-16:0, 2-16:1) => H+ + S-adenosyl-L-homocysteine + phosphatidylcholine (1-16:0, 2-16:1)  (cytoplasm)
   Genes: OPI3 [YJR073C]

332. ethanolaminephosphotransferase (1-16:1, 2-16:1), ER membrane (r_2521)
   diglyceride (1-16:1, 2-16:1) + CDP-ethanolamine => H+ + CMP + phosphatidylethanolamine (1-16:1, 2-16:1)  (cytoplasm)
   Genes: EPT1 [YHR123W]

333. PE methyltransferase (1-16:1, 2-16:1), ER membrane (r_2489)
   S-adenosyl-L-methionine + phosphatidylethanolamine (1-16:1, 2-16:1) => H+ + S-adenosyl-L-homocysteine + phosphatidyl-N-methylethanolamine (1-16:1, 2-16:1)  (cytoplasm)
   Genes: CHO2 [YGR157W] or OPI3 [YJR073C]

334. phosphatidyl-N-methylethanolamine methyltransferase (1-16:1, 2-16:1), ER membrane (r_2497)
   S-adenosyl-L-methionine + phosphatidyl-N-methylethanolamine (1-16:1, 2-16:1) => H+ + S-adenosyl-L-homocysteine + phosphatidyl-N,N-dimethylethanolamine (1-16:1, 2-16:1)  (cytoplasm)
   Genes: OPI3 [YJR073C]

335. phosphatidyl-N,N-dimethylethanolamine methyltransferase (1-16:1, 2-16:1), ER membrane (r_2505)
   S-adenosyl-L-methionine + phosphatidyl-N,N-dimethylethanolamine (1-16:1, 2-16:1) => H+ + S-adenosyl-L-homocysteine + phosphatidylcholine (1-16:1, 2-16:1)  (cytoplasm)
   Genes: OPI3 [YJR073C]

336. ethanolaminephosphotransferase (1-18:0, 2-16:1), ER membrane (r_2522)
   diglyceride (1-18:0, 2-16:1) + CDP-ethanolamine => H+ + CMP + phosphatidylethanolamine (1-18:0, 2-16:1)  (cytoplasm)
   Genes: EPT1 [YHR123W]

337. PE methyltransferase (1-18:0, 2-16:1), ER membrane (r_2490)
   S-adenosyl-L-methionine + phosphatidylethanolamine (1-18:0, 2-16:1) => H+ + S-adenosyl-L-homocysteine + phosphatidyl-N-methylethanolamine (1-18:0, 2-16:1)  (cytoplasm)
   Genes: CHO2 [YGR157W] or OPI3 [YJR073C]

338. phosphatidyl-N-methylethanolamine methyltransferase (1-18:0, 2-16:1), ER membrane (r_2498)
   S-adenosyl-L-methionine + phosphatidyl-N-methylethanolamine (1-18:0, 2-16:1) => H+ + S-adenosyl-L-homocysteine + phosphatidyl-N,N-dimethylethanolamine (1-18:0, 2-16:1)  (cytoplasm)
   Genes: OPI3 [YJR073C]

339. phosphatidyl-N,N-dimethylethanolamine methyltransferase (1-18:0, 2-16:1), ER membrane (r_2506)
   S-adenosyl-L-methionine + phosphatidyl-N,N-dimethylethanolamine (1-18:0, 2-16:1) => H+ + S-adenosyl-L-homocysteine + phosphatidylcholine (1-18:0, 2-16:1)  (cytoplasm)
   Genes: OPI3 [YJR073C]

340. ethanolaminephosphotransferase (1-18:1, 2-16:1), ER membrane (r_2523)
   diglyceride (1-18:1, 2-16:1) + CDP-ethanolamine => H+ + CMP + phosphatidylethanolamine (1-18:1, 2-16:1)  (cytoplasm)
   Genes: EPT1 [YHR123W]

341. PE methyltransferase (1-18:1, 2-16:1), ER membrane (r_2491)
   S-adenosyl-L-methionine + phosphatidylethanolamine (1-18:1, 2-16:1) => H+ + S-adenosyl-L-homocysteine + phosphatidyl-N-methylethanolamine (1-18:1, 2-16:1)  (cytoplasm)
   Genes: CHO2 [YGR157W] or OPI3 [YJR073C]

342. phosphatidyl-N-methylethanolamine methyltransferase (1-18:1, 2-16:1), ER membrane (r_2499)
   S-adenosyl-L-methionine + phosphatidyl-N-methylethanolamine (1-18:1, 2-16:1) => H+ + S-adenosyl-L-homocysteine + phosphatidyl-N,N-dimethylethanolamine (1-18:1, 2-16:1)  (cytoplasm)
   Genes: OPI3 [YJR073C]

343. phosphatidyl-N,N-dimethylethanolamine methyltransferase (1-18:1, 2-16:1), ER membrane (r_2507)
   S-adenosyl-L-methionine + phosphatidyl-N,N-dimethylethanolamine (1-18:1, 2-16:1) => H+ + S-adenosyl-L-homocysteine + phosphatidylcholine (1-18:1, 2-16:1)  (cytoplasm)
   Genes: OPI3 [YJR073C]

344. ethanolaminephosphotransferase (1-16:0, 2-18:1), ER membrane (r_2524)
   diglyceride (1-16:0, 2-18:1) + CDP-ethanolamine => H+ + CMP + phosphatidylethanolamine (1-16:0, 2-18:1)  (cytoplasm)
   Genes: EPT1 [YHR123W]

345. PE methyltransferase (1-16:0, 2-18:1), ER membrane (r_2492)
   S-adenosyl-L-methionine + phosphatidylethanolamine (1-16:0, 2-18:1) => H+ + S-adenosyl-L-homocysteine + phosphatidyl-N-methylethanolamine (1-16:0, 2-18:1)  (cytoplasm)
   Genes: CHO2 [YGR157W] or OPI3 [YJR073C]

346. phosphatidyl-N-methylethanolamine methyltransferase (1-16:0, 2-18:1), ER membrane (r_2500)
   S-adenosyl-L-methionine + phosphatidyl-N-methylethanolamine (1-16:0, 2-18:1) => H+ + S-adenosyl-L-homocysteine + phosphatidyl-N,N-dimethylethanolamine (1-16:0, 2-18:1)  (cytoplasm)
   Genes: OPI3 [YJR073C]

347. phosphatidyl-N,N-dimethylethanolamine methyltransferase (1-16:0, 2-18:1), ER membrane (r_2508)
   S-adenosyl-L-methionine + phosphatidyl-N,N-dimethylethanolamine (1-16:0, 2-18:1) => H+ + S-adenosyl-L-homocysteine + phosphatidylcholine (1-16:0, 2-18:1)  (cytoplasm)
   Genes: OPI3 [YJR073C]

348. ethanolaminephosphotransferase (1-16:1, 2-18:1), ER membrane (r_2525)
   diglyceride (1-16:1, 2-18:1) + CDP-ethanolamine => H+ + CMP + phosphatidylethanolamine (1-16:1, 2-18:1)  (cytoplasm)
   Genes: EPT1 [YHR123W]

349. PE methyltransferase (1-16:1, 2-18:1), ER membrane (r_2493)
   S-adenosyl-L-methionine + phosphatidylethanolamine (1-16:1, 2-18:1) => H+ + S-adenosyl-L-homocysteine + phosphatidyl-N-methylethanolamine (1-16:1, 2-18:1)  (cytoplasm)
   Genes: CHO2 [YGR157W] or OPI3 [YJR073C]

350. phosphatidyl-N-methylethanolamine methyltransferase (1-16:1, 2-18:1), ER membrane (r_2501)
   S-adenosyl-L-methionine + phosphatidyl-N-methylethanolamine (1-16:1, 2-18:1) => H+ + S-adenosyl-L-homocysteine + phosphatidyl-N,N-dimethylethanolamine (1-16:1, 2-18:1)  (cytoplasm)
   Genes: OPI3 [YJR073C]

351. phosphatidyl-N,N-dimethylethanolamine methyltransferase (1-16:1, 2-18:1), ER membrane (r_2509)
   S-adenosyl-L-methionine + phosphatidyl-N,N-dimethylethanolamine (1-16:1, 2-18:1) => H+ + S-adenosyl-L-homocysteine + phosphatidylcholine (1-16:1, 2-18:1)  (cytoplasm)
   Genes: OPI3 [YJR073C]

352. ethanolaminephosphotransferase (1-18:0, 2-18:1), ER membrane (r_2526)
   diglyceride (1-18:0, 2-18:1) + CDP-ethanolamine => H+ + CMP + phosphatidylethanolamine (1-18:0, 2-18:1)  (cytoplasm)
   Genes: EPT1 [YHR123W]

353. PE methyltransferase (1-18:0, 2-18:1), ER membrane (r_2494)
   S-adenosyl-L-methionine + phosphatidylethanolamine (1-18:0, 2-18:1) => H+ + S-adenosyl-L-homocysteine + phosphatidyl-N-methylethanolamine (1-18:0, 2-18:1)  (cytoplasm)
   Genes: CHO2 [YGR157W] or OPI3 [YJR073C]

354. phosphatidyl-N-methylethanolamine methyltransferase (1-18:0, 2-18:1), ER membrane (r_2502)
   S-adenosyl-L-methionine + phosphatidyl-N-methylethanolamine (1-18:0, 2-18:1) => H+ + S-adenosyl-L-homocysteine + phosphatidyl-N,N-dimethylethanolamine (1-18:0, 2-18:1)  (cytoplasm)
   Genes: OPI3 [YJR073C]

355. phosphatidyl-N,N-dimethylethanolamine methyltransferase (1-18:0, 2-18:1), ER membrane (r_2510)
   S-adenosyl-L-methionine + phosphatidyl-N,N-dimethylethanolamine (1-18:0, 2-18:1) => H+ + S-adenosyl-L-homocysteine + phosphatidylcholine (1-18:0, 2-18:1)  (cytoplasm)
   Genes: OPI3 [YJR073C]

356. ethanolaminephosphotransferase (1-18:1, 2-18:1), ER membrane (r_2527)
   diglyceride (1-18:1, 2-18:1) + CDP-ethanolamine => H+ + CMP + phosphatidylethanolamine (1-18:1, 2-18:1)  (cytoplasm)
   Genes: EPT1 [YHR123W]

357. PE methyltransferase (1-18:1, 2-18:1), ER membrane (r_2495)
   S-adenosyl-L-methionine + phosphatidylethanolamine (1-18:1, 2-18:1) => H+ + S-adenosyl-L-homocysteine + phosphatidyl-N-methylethanolamine (1-18:1, 2-18:1)  (cytoplasm)
   Genes: CHO2 [YGR157W] or OPI3 [YJR073C]

358. phosphatidyl-N-methylethanolamine methyltransferase (1-18:1, 2-18:1), ER membrane (r_2503)
   S-adenosyl-L-methionine + phosphatidyl-N-methylethanolamine (1-18:1, 2-18:1) => H+ + S-adenosyl-L-homocysteine + phosphatidyl-N,N-dimethylethanolamine (1-18:1, 2-18:1)  (cytoplasm)
   Genes: OPI3 [YJR073C]

359. phosphatidyl-N,N-dimethylethanolamine methyltransferase (1-18:1, 2-18:1), ER membrane (r_2511)
   S-adenosyl-L-methionine + phosphatidyl-N,N-dimethylethanolamine (1-18:1, 2-18:1) => H+ + S-adenosyl-L-homocysteine + phosphatidylcholine (1-18:1, 2-18:1)  (cytoplasm)
   Genes: OPI3 [YJR073C]

360. cholinephosphotransferase (1-16:0, 2-16:1), ER membrane (r_2528)
   diglyceride (1-16:0, 2-16:1) + CDP-choline => H+ + CMP + phosphatidylcholine (1-16:0, 2-16:1)  (cytoplasm)
   Genes: EPT1 [YHR123W] or CPT1 [YNL130C]

361. cholinephosphotransferase (1-16:1, 2-16:1), ER membrane (r_2529)
   diglyceride (1-16:1, 2-16:1) + CDP-choline => H+ + CMP + phosphatidylcholine (1-16:1, 2-16:1)  (cytoplasm)
   Genes: EPT1 [YHR123W] or CPT1 [YNL130C]

362. cholinephosphotransferase (1-18:0, 2-16:1), ER membrane (r_2530)
   diglyceride (1-18:0, 2-16:1) + CDP-choline => H+ + CMP + phosphatidylcholine (1-18:0, 2-16:1)  (cytoplasm)
   Genes: EPT1 [YHR123W] or CPT1 [YNL130C]

363. cholinephosphotransferase (1-18:1, 2-16:1), ER membrane (r_2531)
   diglyceride (1-18:1, 2-16:1) + CDP-choline => H+ + CMP + phosphatidylcholine (1-18:1, 2-16:1)  (cytoplasm)
   Genes: EPT1 [YHR123W] or CPT1 [YNL130C]

364. cholinephosphotransferase (1-16:0, 2-18:1), ER membrane (r_2532)
   diglyceride (1-16:0, 2-18:1) + CDP-choline => H+ + CMP + phosphatidylcholine (1-16:0, 2-18:1)  (cytoplasm)
   Genes: EPT1 [YHR123W] or CPT1 [YNL130C]

365. cholinephosphotransferase (1-16:1, 2-18:1), ER membrane (r_2533)
   diglyceride (1-16:1, 2-18:1) + CDP-choline => H+ + CMP + phosphatidylcholine (1-16:1, 2-18:1)  (cytoplasm)
   Genes: EPT1 [YHR123W] or CPT1 [YNL130C]

366. cholinephosphotransferase (1-18:0, 2-18:1), ER membrane (r_2534)
   diglyceride (1-18:0, 2-18:1) + CDP-choline => H+ + CMP + phosphatidylcholine (1-18:0, 2-18:1)  (cytoplasm)
   Genes: EPT1 [YHR123W] or CPT1 [YNL130C]

367. cholinephosphotransferase (1-18:1, 2-18:1), ER membrane (r_2535)
   diglyceride (1-18:1, 2-18:1) + CDP-choline => H+ + CMP + phosphatidylcholine (1-18:1, 2-18:1)  (cytoplasm)
   Genes: EPT1 [YHR123W] or CPT1 [YNL130C]

368. LPC phospholipase B (18:1), ER membrane (r_3033)
   H2O + 1-acylglycerophosphocholine (18:1) => H+ + oleate + sn-glycero-3-phosphocholine  (cytoplasm)
   Genes: NTE1 [YML059C]

369. PC phospholipase B (1-16:0, 2-16:1), cell envelope (r_3034)
   phosphatidylcholine (1-16:0, 2-16:1) + H2O => H+ + 1-acylglycerophosphocholine (16:0) + palmitoleate  (cytoplasm)
   Genes: PLB1 [YMR008C]

370. LPC phospholipase B (16:0), cell envelope (r_3042)
   H2O + 1-acylglycerophosphocholine (16:0) => H+ + sn-glycero-3-phosphocholine + palmitate  (cytoplasm)
   Genes: PLB1 [YMR008C]

371. PC phospholipase B (1-16:1, 2-16:1), cell envelope (r_3035)
   H2O + phosphatidylcholine (1-16:1, 2-16:1) => H+ + palmitoleate + 1-acylglycerophosphocholine (16:1)  (cytoplasm)
   Genes: PLB1 [YMR008C]

372. LPC phospholipase B (16:1), cell envelope (r_3043)
   H2O + 1-acylglycerophosphocholine (16:1) => H+ + sn-glycero-3-phosphocholine + palmitoleate  (cytoplasm)
   Genes: PLB1 [YMR008C]

373. PC phospholipase B (1-18:0, 2-16:1), cell envelope (r_3036)
   H2O + phosphatidylcholine (1-18:0, 2-16:1) => H+ + palmitoleate + 1-acylglycerophosphocholine (18:0)  (cytoplasm)
   Genes: PLB1 [YMR008C]

374. LPC phospholipase B (18:0), cell envelope (r_3044)
   H2O + 1-acylglycerophosphocholine (18:0) => H+ + sn-glycero-3-phosphocholine + stearate  (cytoplasm)
   Genes: PLB1 [YMR008C]

375. PC phospholipase B (1-18:1, 2-16:1), cell envelope (r_3037)
   H2O + phosphatidylcholine (1-18:1, 2-16:1) => H+ + palmitoleate + 1-acylglycerophosphocholine (18:1)  (cytoplasm)
   Genes: PLB1 [YMR008C]

376. LPC phospholipase B (18:1), cell envelope (r_3045)
   H2O + 1-acylglycerophosphocholine (18:1) => H+ + sn-glycero-3-phosphocholine + oleate  (cytoplasm)
   Genes: PLB1 [YMR008C]

377. PC phospholipase B (1-16:0, 2-18:1), cell envelope (r_3038)
   H2O + phosphatidylcholine (1-16:0, 2-18:1) => H+ + 1-acylglycerophosphocholine (16:0) + oleate  (cytoplasm)
   Genes: PLB1 [YMR008C]

378. PC phospholipase B (1-16:1, 2-18:1), cell envelope (r_3039)
   H2O + phosphatidylcholine (1-16:1, 2-18:1) => H+ + 1-acylglycerophosphocholine (16:1) + oleate  (cytoplasm)
   Genes: PLB1 [YMR008C]

379. PC phospholipase B (1-18:0, 2-18:1), cell envelope (r_3040)
   H2O + phosphatidylcholine (1-18:0, 2-18:1) => H+ + 1-acylglycerophosphocholine (18:0) + oleate  (cytoplasm)
   Genes: PLB1 [YMR008C]

380. PC phospholipase B (1-18:1, 2-18:1), cell envelope (r_3041)
   H2O + phosphatidylcholine (1-18:1, 2-18:1) => H+ + 1-acylglycerophosphocholine (18:1) + oleate  (cytoplasm)
   Genes: PLB1 [YMR008C]

381. PE phospholipase B (1-16:0, 2-16:1), cell envelope (r_3046)
   H2O + phosphatidylethanolamine (1-16:0, 2-16:1) => H+ + palmitoleate + 1-acylglycerophosphoethanolamine (16:0)  (cytoplasm)
   Genes: PLB2 [YMR006C] or PLB1 [YMR008C]

382. LPE phospholipase B (16:0), cell envelope (r_3054)
   H2O + 1-acylglycerophosphoethanolamine (16:0) => H+ + palmitate + sn-glycero-3-phosphoethanolamine  (cytoplasm)
   Genes: PLB2 [YMR006C] or PLB1 [YMR008C]

383. PE phospholipase B (1-16:1, 2-16:1), cell envelope (r_3047)
   H2O + phosphatidylethanolamine (1-16:1, 2-16:1) => H+ + palmitoleate + 1-acylglycerophosphoethanolamine (16:1)  (cytoplasm)
   Genes: PLB2 [YMR006C] or PLB1 [YMR008C]

384. LPE phospholipase B (16:1), cell envelope (r_3055)
   H2O + 1-acylglycerophosphoethanolamine (16:1) => H+ + palmitoleate + sn-glycero-3-phosphoethanolamine  (cytoplasm)
   Genes: PLB2 [YMR006C] or PLB1 [YMR008C]

385. PE phospholipase B (1-18:0, 2-16:1), cell envelope (r_3048)
   H2O + phosphatidylethanolamine (1-18:0, 2-16:1) => H+ + palmitoleate + 1-acylglycerophosphoethanolamine (18:0)  (cytoplasm)
   Genes: PLB2 [YMR006C] or PLB1 [YMR008C]

386. LPE phospholipase B (18:0), cell envelope (r_3056)
   H2O + 1-acylglycerophosphoethanolamine (18:0) => H+ + stearate + sn-glycero-3-phosphoethanolamine  (cytoplasm)
   Genes: PLB2 [YMR006C] or PLB1 [YMR008C]

387. PE phospholipase B (1-18:1, 2-16:1), cell envelope (r_3049)
   H2O + phosphatidylethanolamine (1-18:1, 2-16:1) => H+ + palmitoleate + 1-acylglycerophosphoethanolamine (18:1)  (cytoplasm)
   Genes: PLB2 [YMR006C] or PLB1 [YMR008C]

388. LPE phospholipase B (18:1), cell envelope (r_3057)
   H2O + 1-acylglycerophosphoethanolamine (18:1) => H+ + oleate + sn-glycero-3-phosphoethanolamine  (cytoplasm)
   Genes: PLB2 [YMR006C] or PLB1 [YMR008C]

389. PE phospholipase B (1-16:0, 2-18:1), cell envelope (r_3050)
   H2O + phosphatidylethanolamine (1-16:0, 2-18:1) => H+ + oleate + 1-acylglycerophosphoethanolamine (16:0)  (cytoplasm)
   Genes: PLB2 [YMR006C] or PLB1 [YMR008C]

390. PE phospholipase B (1-16:1, 2-18:1), cell envelope (r_3051)
   H2O + phosphatidylethanolamine (1-16:1, 2-18:1) => H+ + oleate + 1-acylglycerophosphoethanolamine (16:1)  (cytoplasm)
   Genes: PLB2 [YMR006C] or PLB1 [YMR008C]

391. PE phospholipase B (1-18:0, 2-18:1), cell envelope (r_3052)
   H2O + phosphatidylethanolamine (1-18:0, 2-18:1) => H+ + oleate + 1-acylglycerophosphoethanolamine (18:0)  (cytoplasm)
   Genes: PLB2 [YMR006C] or PLB1 [YMR008C]

392. PE phospholipase B (1-18:1, 2-18:1), cell envelope (r_3053)
   H2O + phosphatidylethanolamine (1-18:1, 2-18:1) => H+ + oleate + 1-acylglycerophosphoethanolamine (18:1)  (cytoplasm)
   Genes: PLB2 [YMR006C] or PLB1 [YMR008C]

393. PS phospholipase B (1-16:0, 2-16:1), cell envelope (r_3058)
   H2O + phosphatidyl-L-serine (1-16:0, 2-16:1) => H+ + palmitoleate + 1-acylglycerophosphoserine (16:0)  (cytoplasm)
   Genes: PLB2 [YMR006C] or PLB3 [YOL011W]

394. LPS phospholipase B (16:0), cell envelope (r_3066)
   H2O + 1-acylglycerophosphoserine (16:0) => H+ + palmitate + sn-glycero-3-phosphoserine  (cytoplasm)
   Genes: PLB2 [YMR006C] or PLB3 [YOL011W]

395. PS phospholipase B (1-16:1, 2-16:1), cell envelope (r_3059)
   H2O + phosphatidyl-L-serine (1-16:1, 2-16:1) => H+ + palmitoleate + 1-acylglycerophosphoserine (16:1)  (cytoplasm)
   Genes: PLB2 [YMR006C] or PLB3 [YOL011W]

396. LPS phospholipase B (16:1), cell envelope (r_3067)
   H2O + 1-acylglycerophosphoserine (16:1) => H+ + palmitoleate + sn-glycero-3-phosphoserine  (cytoplasm)
   Genes: PLB2 [YMR006C] or PLB3 [YOL011W]

397. PS phospholipase B (1-18:0, 2-16:1), cell envelope (r_3060)
   H2O + phosphatidyl-L-serine (1-18:0, 2-16:1) => H+ + palmitoleate + 1-acylglycerophosphoserine (18:0)  (cytoplasm)
   Genes: PLB2 [YMR006C] or PLB3 [YOL011W]

398. LPS phospholipase B (18:0), cell envelope (r_3068)
   H2O + 1-acylglycerophosphoserine (18:0) => H+ + stearate + sn-glycero-3-phosphoserine  (cytoplasm)
   Genes: PLB2 [YMR006C] or PLB3 [YOL011W]

399. PS phospholipase B (1-18:1, 2-16:1), cell envelope (r_3061)
   H2O + phosphatidyl-L-serine (1-18:1, 2-16:1) => H+ + palmitoleate + 1-acylglycerophosphoserine (18:1)  (cytoplasm)
   Genes: PLB2 [YMR006C] or PLB3 [YOL011W]

400. LPS phospholipase B (18:1), cell envelope (r_3069)
   H2O + 1-acylglycerophosphoserine (18:1) => H+ + oleate + sn-glycero-3-phosphoserine  (cytoplasm)
   Genes: PLB2 [YMR006C] or PLB3 [YOL011W]

401. PS phospholipase B (1-16:0, 2-18:1), cell envelope (r_3062)
   H2O + phosphatidyl-L-serine (1-16:0, 2-18:1) => H+ + oleate + 1-acylglycerophosphoserine (16:0)  (cytoplasm)
   Genes: PLB2 [YMR006C] or PLB3 [YOL011W]

402. PS phospholipase B (1-16:1, 2-18:1), cell envelope (r_3063)
   H2O + phosphatidyl-L-serine (1-16:1, 2-18:1) => H+ + oleate + 1-acylglycerophosphoserine (16:1)  (cytoplasm)
   Genes: PLB2 [YMR006C] or PLB3 [YOL011W]

403. PS phospholipase B (1-18:0, 2-18:1), cell envelope (r_3064)
   H2O + phosphatidyl-L-serine (1-18:0, 2-18:1) => H+ + oleate + 1-acylglycerophosphoserine (18:0)  (cytoplasm)
   Genes: PLB2 [YMR006C] or PLB3 [YOL011W]

404. PS phospholipase B (1-18:1, 2-18:1), cell envelope (r_3065)
   H2O + phosphatidyl-L-serine (1-18:1, 2-18:1) => H+ + oleate + 1-acylglycerophosphoserine (18:1)  (cytoplasm)
   Genes: PLB2 [YMR006C] or PLB3 [YOL011W]

405. PI phospholipase B (1-16:0, 2-16:1), cell envelope (r_3070)
   1-phosphatidyl-1D-myo-inositol (1-16:0, 2-16:1) + H2O => H+ + palmitoleate + 1-acylglycerophosphoinositol (16:0)  (cytoplasm)
   Genes: PLB3 [YOL011W]

406. LPI phospholipase B (16:0), cell envelope (r_3078)
   H2O + 1-acylglycerophosphoinositol (16:0) => 2 H+ + palmitate + 1-(sn-glycero-3-phospho)-1D-myo-inositol  (cytoplasm)
   Genes: PLB3 [YOL011W]
   Note: model.S(600,1752) curated (PR #222)

407. PI phospholipase B (1-16:1, 2-16:1), cell envelope (r_3071)
   1-phosphatidyl-1D-myo-inositol (1-16:1, 2-16:1) + H2O => H+ + palmitoleate + 1-acylglycerophosphoinositol (16:1)  (cytoplasm)
   Genes: PLB3 [YOL011W]

408. LPI phospholipase B (16:1), cell envelope (r_3079)
   H2O + 1-acylglycerophosphoinositol (16:1) => 2 H+ + palmitoleate + 1-(sn-glycero-3-phospho)-1D-myo-inositol  (cytoplasm)
   Genes: PLB3 [YOL011W]
   Note: model.S(600,1753) curated (PR #222)

409. PI phospholipase B (1-18:0, 2-16:1), cell envelope (r_3072)
   1-phosphatidyl-1D-myo-inositol (1-18:0, 2-16:1) + H2O => H+ + palmitoleate + 1-acylglycerophosphoinositol (18:0)  (cytoplasm)
   Genes: PLB3 [YOL011W]

410. LPI phospholipase B (18:0), cell envelope (r_3080)
   H2O + 1-acylglycerophosphoinositol (18:0) => 2 H+ + stearate + 1-(sn-glycero-3-phospho)-1D-myo-inositol  (cytoplasm)
   Genes: PLB3 [YOL011W]
   Note: model.S(600,1754) curated (PR #222)

411. PI phospholipase B (1-18:1, 2-16:1), cell envelope (r_3073)
   1-phosphatidyl-1D-myo-inositol (1-18:1, 2-16:1) + H2O => H+ + palmitoleate + 1-acylglycerophosphoinositol (18:1)  (cytoplasm)
   Genes: PLB3 [YOL011W]

412. LPI phospholipase B (18:1), cell envelope (r_3081)
   H2O + 1-acylglycerophosphoinositol (18:1) => 2 H+ + oleate + 1-(sn-glycero-3-phospho)-1D-myo-inositol  (cytoplasm)
   Genes: PLB3 [YOL011W]
   Note: model.S(600,1755) curated (PR #222)

413. PI phospholipase B (1-16:0, 2-18:1), cell envelope (r_3074)
   1-phosphatidyl-1D-myo-inositol (1-16:0, 2-18:1) + H2O => H+ + oleate + 1-acylglycerophosphoinositol (16:0)  (cytoplasm)
   Genes: PLB3 [YOL011W]

414. PI phospholipase B (1-16:1, 2-18:1), cell envelope (r_3075)
   1-phosphatidyl-1D-myo-inositol (1-16:1, 2-18:1) + H2O => H+ + oleate + 1-acylglycerophosphoinositol (16:1)  (cytoplasm)
   Genes: PLB3 [YOL011W]

415. PI phospholipase B (1-18:0, 2-18:1), cell envelope (r_3076)
   1-phosphatidyl-1D-myo-inositol (1-18:0, 2-18:1) + H2O => H+ + oleate + 1-acylglycerophosphoinositol (18:0)  (cytoplasm)
   Genes: PLB3 [YOL011W]

416. PI phospholipase B (1-18:1, 2-18:1), cell envelope (r_3077)
   1-phosphatidyl-1D-myo-inositol (1-18:1, 2-18:1) + H2O => H+ + oleate + 1-acylglycerophosphoinositol (18:1)  (cytoplasm)
   Genes: PLB3 [YOL011W]

417. PG phospholipase C (1-16:0, 2-16:1), mitochondrial membrane (r_3098)
   H2O + phosphatidylglycerol (1-16:0, 2-16:1) => 2 H+ + glycerol 3-phosphate + diglyceride (1-16:0, 2-16:1)  (cytoplasm)
   Genes: PGC1 [YPL206C]
   Note: model.S(1588,1772) curated (PR #222)

418. PG phospholipase C (1-16:1, 2-16:1), mitochondrial membrane (r_3099)
   H2O + phosphatidylglycerol (1-16:1, 2-16:1) => 2 H+ + glycerol 3-phosphate + diglyceride (1-16:1, 2-16:1)  (cytoplasm)
   Genes: PGC1 [YPL206C]
   Note: model.S(1588,1773) curated (PR #222)

419. PG phospholipase C (1-18:0, 2-16:1), mitochondrial membrane (r_3100)
   H2O + phosphatidylglycerol (1-18:0, 2-16:1) => 2 H+ + glycerol 3-phosphate + diglyceride (1-18:0, 2-16:1)  (cytoplasm)
   Genes: PGC1 [YPL206C]
   Note: model.S(1588,1774) curated (PR #222)

420. PG phospholipase C (1-18:1, 2-16:1), mitochondrial membrane (r_3101)
   H2O + phosphatidylglycerol (1-18:1, 2-16:1) => 2 H+ + glycerol 3-phosphate + diglyceride (1-18:1, 2-16:1)  (cytoplasm)
   Genes: PGC1 [YPL206C]
   Note: model.S(1588,1775) curated (PR #222)

421. PG phospholipase C (1-16:0, 2-18:1), mitochondrial membrane (r_3102)
   H2O + phosphatidylglycerol (1-16:0, 2-18:1) => 2 H+ + glycerol 3-phosphate + diglyceride (1-16:0, 2-18:1)  (cytoplasm)
   Genes: PGC1 [YPL206C]
   Note: model.S(1588,1776) curated (PR #222)

422. PG phospholipase C (1-16:1, 2-18:1), mitochondrial membrane (r_3103)
   H2O + phosphatidylglycerol (1-16:1, 2-18:1) => 2 H+ + glycerol 3-phosphate + diglyceride (1-16:1, 2-18:1)  (cytoplasm)
   Genes: PGC1 [YPL206C]
   Note: model.S(1588,1777) curated (PR #222)

423. PC phospholipase D (1-16:0, 2-16:1), cell envelope (r_3104)
   H+ + phosphatidylcholine (1-16:0, 2-16:1) + H2O => choline + phosphatidate (1-16:0, 2-16:1)  (cytoplasm)
   Genes: SPO14 [YKR031C]
   Note: model.S(600,1778) curated (PR #222)

424. PC phospholipase D (1-16:1, 2-16:1), cell envelope (r_3105)
   H+ + H2O + phosphatidylcholine (1-16:1, 2-16:1) => choline + phosphatidate (1-16:1, 2-16:1)  (cytoplasm)
   Genes: SPO14 [YKR031C]
   Note: model.S(600,1779) curated (PR #222)

425. PC phospholipase D (1-18:0, 2-16:1), cell envelope (r_3106)
   H+ + H2O + phosphatidylcholine (1-18:0, 2-16:1) => choline + phosphatidate (1-18:0, 2-16:1)  (cytoplasm)
   Genes: SPO14 [YKR031C]
   Note: model.S(600,1780) curated (PR #222)

426. PC phospholipase D (1-18:1, 2-16:1), cell envelope (r_3107)
   H+ + H2O + phosphatidylcholine (1-18:1, 2-16:1) => choline + phosphatidate (1-18:1, 2-16:1)  (cytoplasm)
   Genes: SPO14 [YKR031C]
   Note: model.S(600,1781) curated (PR #222)

427. PC phospholipase D (1-16:0, 2-18:1), cell envelope (r_3108)
   H+ + H2O + phosphatidylcholine (1-16:0, 2-18:1) => choline + phosphatidate (1-16:0, 2-18:1)  (cytoplasm)
   Genes: SPO14 [YKR031C]
   Note: model.S(600,1782) curated (PR #222)

428. PC phospholipase D (1-16:1, 2-18:1), cell envelope (r_3109)
   H+ + H2O + phosphatidylcholine (1-16:1, 2-18:1) => choline + phosphatidate (1-16:1, 2-18:1)  (cytoplasm)
   Genes: SPO14 [YKR031C]
   Note: model.S(600,1783) curated (PR #222)

429. PC phospholipase D (1-18:0, 2-18:1), cell envelope (r_3110)
   H+ + H2O + phosphatidylcholine (1-18:0, 2-18:1) => choline + phosphatidate (1-18:0, 2-18:1)  (cytoplasm)
   Genes: SPO14 [YKR031C]
   Note: model.S(600,1784) curated (PR #222)

430. PC phospholipase D (1-18:1, 2-18:1), cell envelope (r_3111)
   H+ + H2O + phosphatidylcholine (1-18:1, 2-18:1) => choline + phosphatidate (1-18:1, 2-18:1)  (cytoplasm)
   Genes: SPO14 [YKR031C]
   Note: model.S(600,1785) curated (PR #222)

431. glycerol-3-phosphate dehydrogenase (fad) (r_0490)
   FAD + glycerol 3-phosphate + H+ => dihydroxyacetone phosphate + FADH2  (cytoplasm)
   Genes: GUT2 [YIL155C]
   Note: model.S(606,384) curated (PR #222)

432. glycerol-3-phosphate dehydrogenase (NAD) (r_0492)
   dihydroxyacetone phosphate + H+ + NADH => glycerol 3-phosphate + NAD  (cytoplasm)
   Genes: GPD2 [YOL059W]